allOutput (diCenzo-GC/S_meliloti_pSymA_swapping): genome-scale metabolic model of an organism or community that the file does not name
File allOutput.mat in the GitHub repository diCenzo-GC/S_meliloti_pSymA_swapping.

The model has 1831 reactions, 1534 metabolites and 2010 genes. Metabolites by compartment: cytosol 1266, extracellular space 268.
The model file names no subsystems; reactions are grouped by the subsystem or pathway that their identifiers have in BiGG, VMH, KEGG or MetaCyc, so a group may be only a fragment of its pathway.

Subsystems (reactions, genes):
- Reactions with no subsystem: 454, 432
- Exchange and demand reactions: 292, 0
- Transport: 227, 606
- Purine metabolism: 72, 140
- Pyrimidine metabolism: 50, 43
- Porphyrin and chlorophyll metabolism: 44, 33
- Fatty acid biosynthesis: 38, 43
- Glycine, serine and threonine metabolism: 33, 66
- Arginine and proline metabolism: 31, 42
- Valine, leucine and isoleucine degradation: 25, 36
- Pentose phosphate pathway: 21, 43
- Aminoacyl-tRNA biosynthesis: 21, 22
- Glycolysis / Gluconeogenesis: 20, 36
- Glyoxylate and dicarboxylate metabolism: 19, 49
- Phenylalanine, tyrosine and tryptophan biosynthesis: 19, 21
- Fatty acid elongation: 18, 15
- Lipopolysaccharide biosynthesis: 18, 8
- Cysteine and methionine metabolism: 17, 18
- Amino sugar and nucleotide sugar metabolism: 16, 34
- Alanine, aspartate and glutamate metabolism: 16, 48
- Pentose and glucuronate interconversions: 16, 33
- Galactose metabolism: 16, 34
- Histidine metabolism: 16, 33
- Nicotinate and nicotinamide metabolism: 14, 17
- Ubiquinone and other terpenoid-quinone biosynthesis: 14, 16
- Folate biosynthesis: 13, 12
- Vitamin B6 metabolism: 12, 12
- Citrate cycle (TCA cycle): 12, 10
- Terpenoid backbone biosynthesis: 12, 6
- Pantothenate and CoA biosynthesis: 11, 13
- Starch and sucrose metabolism: 10, 13
- Pyruvate metabolism: 10, 23
- Lysine biosynthesis: 10, 8
- Riboflavin metabolism: 9, 7
- One carbon pool by folate: 9, 13
- Valine, leucine and isoleucine biosynthesis: 9, 6
- Fructose and mannose metabolism: 8, 14
- Nitrogen metabolism: 7, 19
- Streptomycin biosynthesis: 7, 28
- Methane metabolism: 7, 17
- Thiamine metabolism: 7, 13
- Benzoate degradation: 7, 20
- Glutathione metabolism: 6, 14
- Lysine degradation: 6, 8
- Phenylalanine metabolism: 6, 14
- Tyrosine metabolism: 6, 6
- Glycerophospholipid metabolism: 6, 7
- Glycerolipid metabolism: 6, 28
- Propanoate metabolism: 6, 10
- Inositol phosphate metabolism: 6, 12
- Peptidoglycan biosynthesis: 6, 4
- Carbon fixation in photosynthetic organisms: 5, 19
- Fatty Acid Degradation: 5, 17
- Ascorbate and aldarate metabolism: 5, 4
- beta-Alanine metabolism: 4, 5
- Biotin metabolism: 4, 5
- D-Glutamine and D-glutamate metabolism: 3, 3
- D-Alanine metabolism: 3, 5
- Sulfur metabolism: 3, 3
- L-idonate degradation: 3, 5
- Carotenoid biosynthesis: 3, 1
- Naphthalene degradation: 3, 1
- (aminomethyl)phosphonate degradation: 2, 2
- Butanoate metabolism: 2, 7
- Taurine and hypotaurine metabolism: 2, 6
- Phosphonate and phosphinate metabolism: 2, 4
- superpathway of chorismate metabolism: 2, 1
- Cyanoamino acid metabolism: 2, 3
- Tryptophan metabolism: 2, 3
- Synthesis and degradation of ketone bodies: 2, 4
- Butirosin and neomycin biosynthesis: 2, 2
- long-chain fatty acid activation: 2, 4
- superpathway of fatty acid biosynthesis II (plant): 2, 3
- glycerol-3-phosphate to cytochrome bo oxidase electron transfer: 2, 1
- Lipid A-core biosynthesis (E. coli K-12): 2, 0
- superoxide radicals degradation: 1, 2
- Carbon fixation pathways in prokaryotes: 1, 4
- Dioxin degradation: 1, 1
- pentose phosphate pathway (oxidative branch) I: 1, 1
- trehalose biosynthesis I: 1, 1
- choline-O-sulfate degradation: 1, 1
- superpathway of (Kdo)2-lipid A biosynthesis: 1, 3
- succinoglycan biosynthesis: 1, 2
- superpathway of trimethylamine degradation: 1, 1
- L-lysine biosynthesis I: 1, 7
- Tropane, piperidine and pyridine alkaloid biosynthesis: 1, 0
- L-valine degradation I: 1, 2
- Aminobenzoate degradation: 1, 4
- Biosynthesis of siderophore group nonribosomal peptides: 1, 1
- Selenocompound metabolism: 1, 1
- aminopropanol phosphate biosynthesis II: 1, 0
- catechol degradation to beta-ketoadipate: 1, 1
- Polycyclic aromatic hydrocarbon degradation: 1, 1
- molybdenum cofactor biosynthesis: 1, 3
- superpathway of histidine, purine, and pyrimidine biosynthesis: 1, 1
- aerobic respiration I (cytochrome c): 1, 3
- ATP biosynthesis: 1, 10
- superpathway of phospholipid biosynthesis I (bacteria): 1, 2

Biomass reaction Rhizosphere soil biomass reaction: 0.017751 Peptidoglycan polymer (n subunits) + 5.2742e-05 Spermidine + 0.012899 Phosphatidylglycerol dioctadec-11-enoyl + 0.00026356 Putrescine + 0.02467 Glycogen + 0.0033073 1,2-Diacyl-sn-glycerol dioctadec-11-enoyl + 0.043525 phosphatidylethanolamine dioctadec-11-enoyl + 0.0071853 core oligosaccharide lipid A + 0.0027253 cardiolipin tetraoctadec-11-enoyl + 0.097369 Lecithin + 0.0033778 cpdOL + 1.0222 Poly-beta-hydroxybutyrate + 0.049837 cpdEPSLn + 0.012459 cpdEPSHn + 0.00090612 DNA + 0.0022966 RNA + 0.00045458 Protein + 0.0008927 cpdNodF => Biomass + 0.02467 glycogen(n-1) + 0.017751 Peptidoglycan polymer (n-1 subunits) + 1.0222 ((R)-3-Hydroxybutanoyl)(n-2) + 0.049837 cpdEPSLn1 + 0.012459 cpdEPSHn1

Biomass reaction biomass_bulk_c0: 0.0001 CoA + 0.0001 NADH + 0.0001 NAD + 0.0001 NADP + 0.0001 NADPH + 0.0001 Pyridoxal phosphate + 0.0001 Mg + 0.0001 fe3 + 0.0001 Fe2+ + 0.0001 K+ + 0.0001 Zn2+ + 0.017751 Peptidoglycan polymer (n subunits) + 0.0001 Ubiquinone-8 + 0.0001 GSH + 5.2742e-05 Spermidine + 0.0001 Mn2+ + 0.0001 Tetrahydrofolate + 0.0001 FAD + 0.0001 FADH2 + 0.0001 TPP + 0.012899 Phosphatidylglycerol dioctadec-11-enoyl + 0.0001 5-10-Methylenetetrahydrofolate + 0.00026356 Putrescine + 0.0001 PAN + 0.02467 Glycogen + 0.0001 Calomide + 0.0001 Co2+ + 0.0001 Folate + 0.0033073 1,2-Diacyl-sn-glycerol dioctadec-11-enoyl + 0.0001 Riboflavin + 0.043525 phosphatidylethanolamine dioctadec-11-enoyl + 0.0001 Na+ + 0.0001 BIOT + 0.0001 Holo-[carboxylase] + 0.0001 Oxidized glutathione + 0.0001 Ca2+ + 0.0071853 core oligosaccharide lipid A + 0.0027253 cardiolipin tetraoctadec-11-enoyl + 0.097369 Lecithin + 0.0033778 cpdOL + 1.0222 Poly-beta-hydroxybutyrate + 0.024919 cpdEPSLn + 0.0062297 cpdEPSHn + 0.00090612 DNA + 0.0022966 RNA + 0.00045458 Protein + cpdExtCell => Biomass + 0.02467 glycogen(n-1) + 0.017751 Peptidoglycan polymer (n-1 subunits) + 1.0222 ((R)-3-Hydroxybutanoyl)(n-2) + 0.024919 cpdEPSLn1 + 0.0062297 cpdEPSHn1